iECS88_1305 (pascalaldo/bigg_models_data): Valine, Leucine, and Isoleucine Metabolism
Organism: an organism or community that the file does not name
16 reactions and 15 genes.

1. dihydroxy-acid dehydratase (2,3-dihydroxy-3-methylbutanoate), EC 4.2.1.9
   (R)-2,3-Dihydroxy-3-methylbutanoate => 3-Methyl-2-oxobutanoate + H2O  (cytosol)
   Genes: ECS88_4194

2. 2-isopropylmalate synthase, EC 2.3.3.13
   Acetyl-CoA + 3-Methyl-2-oxobutanoate + H2O => Coenzyme A + H+ + 3-Carboxy-3-hydroxy-4-methylpentanoate  (cytosol)
   Genes: ECS88_0079

3. 2-isopropylmalate hydratase, EC 4.2.1.33
   H2O + 2-Isopropylmaleate <=> 3-Carboxy-3-hydroxy-4-methylpentanoate  (cytosol)
   Genes: ECS88_0076 and ECS88_0077

4. valine transaminase, EC 2.6.1.42, 2.6.1.6
   L-Valine + 2-Oxoglutarate <=> 3-Methyl-2-oxobutanoate + L-Glutamate  (cytosol)
   Genes: ECS88_4193

5. Valine-pyruvate aminotransferase, EC 2.6.1.66
   3-Methyl-2-oxobutanoate + L-Alanine <=> Pyruvate + L-Valine  (cytosol)
   Genes: ECS88_3991

6. 2-aceto-2-hydroxybutanoate synthase, EC 2.2.1.6
   2-Oxobutanoate + Pyruvate + H+ => (S)-2-Aceto-2-hydroxybutanoate + CO2  (cytosol)
   Genes: (ECS88_4095 and ECS88_4096) or (ECS88_0081 and ECS88_0082)

7. ketol-acid reductoisomerase (2-Acetolactate), EC 1.1.1.86
   (S)-2-Aceto-2-hydroxybutanoate + Nicotinamide adenine dinucleotide phosphate - reduced + H+ <=> Nicotinamide adenine dinucleotide phosphate + (R)-2,3-Dihydroxy-3-methylpentanoate  (cytosol)
   Genes: ECS88_4197

8. Dihydroxy-acid dehydratase (2,3-dihydroxy-3-methylpentanoate), EC 4.2.1.9
   (R)-2,3-Dihydroxy-3-methylpentanoate => H2O + (S)-3-Methyl-2-oxopentanoate  (cytosol)
   Genes: ECS88_4194

9. isoleucine transaminase, EC 2.6.1.42
   2-Oxoglutarate + L-Isoleucine <=> L-Glutamate + (S)-3-Methyl-2-oxopentanoate  (cytosol)
   Genes: ECS88_4193

10. leucine transaminase (irreversible), EC 2.6.1.42, 2.6.1.6, 2.6.1.67
   4-Methyl-2-oxopentanoate + L-Glutamate => 2-Oxoglutarate + L-Leucine  (cytosol)
   Genes: ECS88_4193 or ECS88_4533

11. acetolactate synthase, EC 2.2.1.6
   2 Pyruvate + H+ => CO2 + (S)-2-Acetolactate  (cytosol)
   Genes: (ECS88_4095 and ECS88_4096) or (ECS88_0081 and ECS88_0082)

12. ketol-acid reductoisomerase (2,3-dihydroxy-3-methylbutanoate), EC 1.1.1.383, 1.1.1.86
   (R)-2,3-Dihydroxy-3-methylbutanoate + Nicotinamide adenine dinucleotide phosphate <=> H+ + Nicotinamide adenine dinucleotide phosphate - reduced + (S)-2-Acetolactate  (cytosol)
   Genes: ECS88_4197

13. 3-isopropylmalate dehydrogenase, EC 1.1.1.85
   Nicotinamide adenine dinucleotide + 3-Carboxy-2-hydroxy-4-methylpentanoate => 3-Carboxy-4-methyl-2-oxopentanoate + H+ + Nicotinamide adenine dinucleotide - reduced  (cytosol)
   Genes: ECS88_0078

14. 2-Oxo-4-methyl-3-carboxypentanoate decarboxylation, EC 1.1.1.85
   3-Carboxy-4-methyl-2-oxopentanoate + H+ => CO2 + 4-Methyl-2-oxopentanoate  (cytosol)
   Genes: none (spontaneous)

15. 3-isopropylmalate dehydratase, EC 4.2.1.33
   3-Carboxy-2-hydroxy-4-methylpentanoate <=> H2O + 2-Isopropylmaleate  (cytosol)
   Genes: ECS88_0076 and ECS88_0077

16. L-threonine deaminase, EC 4.3.1.19
   L-Threonine => Ammonium + 2-Oxobutanoate  (cytosol)
   Genes: ECS88_3510 or ECS88_4195

Genes: ECS88_4095, ECS88_4096, ECS88_0081, ECS88_0082, ECS88_4194, ECS88_4193, ECS88_0078, ECS88_0076, ECS88_0077, ECS88_0079, ECS88_4197, ECS88_4533, ECS88_3510, ECS88_4195, ECS88_3991